One subsystem of AGORA2 Sarcina nov ERR1022421, a genome-scale metabolic model of Sarcina nov ERR1022421, version 2.01: 7 reactions and 19 genes.

reaction | equation | compartment | EC | gene rule | PMID
3-Hydroxyphenylacetate,NADH:oxygen oxidoreductase (3-hydroxylating) | 3-Hydroxyphenylacetate + H+ + NADH + O2 => (3,4-dihydroxyphenyl)acetate + H2O + NAD+ | cytosol | 1.14.13.3 | ERR1022421.contigs.RAST.CDS.101 or ERR1022421.contigs.RAST.CDS.3318 | -
4-hydroxyphenylacetate,nadh[c]:oxygen oxidoreductase (3-hydroxylating) | 4-hydroxyphenylacetate + H+ + NADH + O2 => (3,4-dihydroxyphenyl)acetate + H2O + NAD+ | cytosol | 1.14.13.3 | ERR1022421.contigs.RAST.CDS.3318 or ERR1022421.contigs.RAST.CDS.101 | -
5 carboxy 2 oxohept 3 enedioate decarboxylation | 5-Carboxy-2-oxohept-3-enedioate + H+ => 2-Hydroxyhepta-2-4-dienedioate + CO2 | cytosol | 4.1.1.68 | ERR1022421.contigs.RAST.CDS.4355 | -
2-oxo-hept-3-ene-1,7-dioate hydratase | 2-Oxohept-3-ene-1,7-dioate + H2O => 2,4-Dihydroxyhept-2-enedioate | cytosol | 4.2.1.- | ERR1022421.contigs.RAST.CDS.1835 | -
prephenate dehydrogenase | NAD+ + Prephenate => 3-(4-hydroxyphenyl)pyruvate + CO2 + NADH | cytosol | 1.3.1.12 | ERR1022421.contigs.RAST.CDS.5184 | -
Tyrosine Transaminase | 2-Oxoglutarate + L-tyrosine <=> 3-(4-hydroxyphenyl)pyruvate + L-glutamate | cytosol | 2.6.1.1, 2.6.1.5, 2.6.1.57, 2.6.1.9 | (ERR1022421.contigs.RAST.CDS.6464 or ERR1022421.contigs.RAST.CDS.4662 or ERR1022421.contigs.RAST.CDS.2531 or ERR1022421.contigs.RAST.CDS.2011 or ERR1022421.contigs.RAST.CDS.707 or ERR1022421.contigs.RAST.CDS.2707 or ERR1022421.contigs.RAST.CDS.4320 or ERR1022421.contigs.RAST.CDS.692 or ERR1022421.contigs.RAST.CDS.2136 or ERR1022421.contigs.RAST.CDS.4530 or ERR1022421.contigs.RAST.CDS.4975) or (ERR1022421.contigs.RAST.CDS.2011 or ERR1022421.contigs.RAST.CDS.2136) or (ERR1022421.contigs.RAST.CDS.4760 and (ERR1022421.contigs.RAST.CDS.38 or ERR1022421.contigs.RAST.CDS.4444 or ERR1022421.contigs.RAST.CDS.4760)) | -
PrephenateNADP+ oxidoreductase(decarboxylating) | NADP+ + Prephenate => 3-(4-hydroxyphenyl)pyruvate + CO2 + NADPH | cytosol | 1.3.1.13 | ERR1022421.contigs.RAST.CDS.5184 | -

Genes: ERR1022421.contigs.RAST.CDS.101, ERR1022421.contigs.RAST.CDS.3318, ERR1022421.contigs.RAST.CDS.4355, ERR1022421.contigs.RAST.CDS.1835, ERR1022421.contigs.RAST.CDS.5184, ERR1022421.contigs.RAST.CDS.6464, ERR1022421.contigs.RAST.CDS.4662, ERR1022421.contigs.RAST.CDS.2531, ERR1022421.contigs.RAST.CDS.2011, ERR1022421.contigs.RAST.CDS.707, ERR1022421.contigs.RAST.CDS.2707, ERR1022421.contigs.RAST.CDS.4320, ERR1022421.contigs.RAST.CDS.692, ERR1022421.contigs.RAST.CDS.2136, ERR1022421.contigs.RAST.CDS.4530, ERR1022421.contigs.RAST.CDS.4975, ERR1022421.contigs.RAST.CDS.4760, ERR1022421.contigs.RAST.CDS.38, ERR1022421.contigs.RAST.CDS.4444

Subsystem: Tyrosine metabolism